One subsystem of AGORA2 Mycobacterium avium subsp paratuberculosis S5, a genome-scale metabolic model of Mycobacterium avium subsp paratuberculosis S5, version 2.01: 15 reactions and 43 genes.
Reactions are grouped by the subsystem they have in other AGORA2 strains.

reaction | equation | compartment | EC | gene rule | PMID
ADP:alpha-D-aldose-1-phosphate adenylyltransferase | ADP + beta-L-Aldose 1-phosphate ⇌ ADP-aldose + hydrogenphosphate | cytoplasm | - | WP_003878485.1 | -
Amide hydrolase | Amide + Water ⇌ R total + Ammonium | cytoplasm | - | D522_RS07295 | -
cyclic 2,3-diphosphoglycerate synthase | 2,3-bisphosphonato-D-glycerate(5-) + ATP + proton ⇌ ADP + Cyclic 2,3-bisphospho-D-glycerate + hydrogenphosphate | cytoplasm | - | D522_RS02610 or WP_003875634.1 | -
D-Glyceraldehyde 3-phosphate phosphatase | L-arginine + Glyceraldehyde 3-phosphate ⇌ proton + L-N2-(2-Carboxyethyl)arginine + hydrogenphosphate | cytoplasm | - | WP_003877298.1 or D522_RS04245 | -
Carboxylic Acid Dissociation | Carbon dioxide + Water ⇌ proton + Bicarbonate | cytoplasm | 4.2.1.1 | D522_RS02575 or WP_003877107.1 or D522_RS04040 or WP_003875594.1 or WP_003879529.1 | -
S-Adenosyl-L-Methionine:2- (3-Carboxy-3-Aminopropyl)-L-Histidine Methyltransferase | Peptide-2-[3-Carboxy-3-(Methylammonio)Propyl]-L-Histidine + S-Adenosyl-L-homocysteine + proton ⇌ Peptide-2-(3-Carboxy-3-Aminopropyl)-L-Histidine + S-Adenosyl-L-methionine | cytoplasm | 2.1.1.98 | WP_003872281.1 | -
S-Adenosyl-L-methionine:tRNA-uridine 3-(3-amino-3-carboxypropyl)transferase | tRNA-Uridine + S-Adenosyl-L-methionine ⇌ 5-Methylthioadenosine + 5 proton + tRNA 3-(3-amino-3-carboxypropyl)-uridine | cytoplasm | - | D522_RS20140 or D522_RS11120 or D522_RS16250 | -
2-Oxo-acid carboxy-lyase | 2-Oxocarboxylate + proton ⇌ Aldehyde + Carbon dioxide | cytoplasm | - | D522_RS04445 or WP_003877322.1 | -
primary_alcohol:NAD+ oxidoreductase | Primary alcohol + Nicotinamide adenine dinucleotide ⇌ Aldehyde + proton + Nicotinamide adenine dinucleotide - reduced | cytoplasm | - | WP_003879036.1 or D522_RS19035 or WP_003877947.1 or D522_RS19010 or WP_003873252.1 or D522_RS09600 or D522_RS16385 or WP_003874174.1 or D522_RS18565 or D522_RS09395 | -
alcohol:NAD+ oxidoreductase | 2-Hydroxymethylnaphthalene + Nicotinamide adenine dinucleotide ⇌ 2-Naphthaldehyde + proton + Nicotinamide adenine dinucleotide - reduced | cytoplasm | - | D522_RS09395 or D522_RS18565 or WP_003874174.1 or D522_RS09600 or D522_RS16385 or D522_RS19010 or WP_003873252.1 or WP_003877947.1 or WP_003879036.1 or D522_RS19035 | -
alcohol:NAD+ oxidoreductase | 1-Hydroxymethylnaphthalene + Nicotinamide adenine dinucleotide ⇌ 1-Naphthaldehyde + proton + Nicotinamide adenine dinucleotide - reduced | cytoplasm | - | WP_003874174.1 or D522_RS09600 or D522_RS16385 or D522_RS09395 or D522_RS18565 or WP_003879036.1 or D522_RS19035 or D522_RS19010 or WP_003873252.1 or WP_003877947.1 | -
NAD+:peptide-diphthamide N-(ADP-D-ribosyl)transferase | Nicotinamide adenine dinucleotide + Peptide diphthamide ⇌ proton + Nicotinamide + Peptide N-(ADP-D-ribosyl)diphthamide | cytoplasm | - | D522_RS18220 or WP_003878995.1 | -
[Acetyl-CoA carboxylase] phosphate phosphohydrolase | [Acetyl-CoA carboxylase] phosphate + Water ⇌ [Acetyl-CoA carboxylase] + proton + hydrogenphosphate | cytoplasm | - | WP_003878184.1 | -
Peroxidase (Multiple Substrates) | Hydrogen peroxide + methanol → formaldehyde + 2 Water | cytoplasm | 1.11.1.21, 1.11.1.6, 1.11.1.7 | D522_RS17140 or D522_RS19455 or WP_003879136.1 or D522_RS09875 or D522_RS10180 or D522_RS19460 or WP_003874051.1 or D522_RS14485 or WP_003878004.1 or WP_003873310.1 or WP_003875404.1 or D522_RS09875 or WP_003875743.1 or D522_RS02170 | -
Secondary_alcohol:NAD+ oxidoreductase | Secondary alcohol + Nicotinamide adenine dinucleotide ⇌ proton + Ketone + Nicotinamide adenine dinucleotide - reduced | cytoplasm | - | WP_003877947.1 or WP_003873252.1 or D522_RS19010 or D522_RS19035 or WP_003879036.1 or D522_RS18565 or D522_RS09395 or D522_RS16385 or D522_RS09600 or WP_003874174.1 | -

Genes: WP_003878485.1, D522_RS07295, D522_RS02610, WP_003875634.1, WP_003877298.1, D522_RS04245, D522_RS02575, WP_003877107.1, D522_RS04040, WP_003875594.1, WP_003879529.1, WP_003872281.1, D522_RS04445, WP_003877322.1, D522_RS09395, D522_RS18565, WP_003874174.1, D522_RS09600, D522_RS16385, D522_RS19010, WP_003873252.1, WP_003877947.1, WP_003879036.1, D522_RS19035, D522_RS18220, WP_003878995.1, WP_003878184.1, D522_RS17140, D522_RS19455, WP_003879136.1, D522_RS09875, D522_RS10180, D522_RS19460, WP_003874051.1, D522_RS14485, WP_003878004.1, WP_003873310.1, WP_003875404.1, WP_003875743.1, D522_RS02170, D522_RS20140, D522_RS11120, D522_RS16250

Subsystem: Miscellaneous